Reactions with no subsystem in Clostridium sp. SY8519
Subsystem of AGORA 1.03 Clostridium sp. SY8519, a genome-scale metabolic model of Clostridium sp. SY8519. It holds 4 reactions and 10 genes.

1. ATP synthase (four protons for one ATP) (ATPS4)
   ADP [cytosol] + 4 H+ [extracellular space] + phosphate [cytosol] => ATP [cytosol] + H2O [cytosol] + 3 H+ [cytosol]
   Genes: 1042156.7.peg.1196 and 1042156.7.peg.1198 and 1042156.7.peg.1201 and 1042156.7.peg.1200 and 1042156.7.peg.1199 and 1042156.7.peg.1195 and 1042156.7.peg.1202

2. NADH dehydrogenase (ubiquinone-8 & 3.5 protons) (NADH6), EC 1.6.5.3
   4.5 H+ [cytosol] + NADH [cytosol] + Ubiquinone-8 [cytosol] => 3.5 H+ [extracellular space] + NAD+ [cytosol] + Ubiquinol-8 [cytosol]
   Genes: 1042156.7.peg.2197 or 1042156.7.peg.2195

3. Trimethylamine N-oxide reductase demethylmenaquinol 8 (extracellular) (TMAOR2e)
   2-Demethylmenaquinol 8 [cytosol] + H+ [extracellular space] + Trimethylamine N-oxide [extracellular space] <=> 2-Demethylmenaquinone 8 [cytosol] + H2O [extracellular space] + trimethylamine [extracellular space]
   Genes: 1042156.7.peg.595

4. biomass205
   0.0079397 10-Formyltetrahydrofolate + 0.0079397 2-Demethylmenaquinone 8 + 0.0079397 5-Methyltetrahydrofolate + 0.0079397 acyl carrier protein + 0.0018061 Peptidoglycan polymer (n subunits) + 0.0079397 Adenosylcobalamin + 0.0018061 Anteisoheptadecanoyllipoteichoic acid (n=24), linked, unsubstituted + 0.0018061 Anteisoheptadecanoyllipoteichoic acid (n=24), linked, N-acetyl-D-glucosamine + 0.0018061 Anteisoheptadecanoyllipoteichoic acid (n=24), linked, D-alanine substituted + 0.0018061 Anteisoheptadecanoyllipoteichoic acid (n=24), linked, glucose substituted + 0.26756 L-alanine + 0.0079397 S-Adenosyl-L-methionine + 0.1934 L-argininium(1+) + 0.14833 L-asparagine + 0.14833 L-aspartate(1-) + 41.2914 ATP + 0.0079397 calcium(2+) + 0.0079397 Chloride + 0.0085871 cardiolipin (tetraoctadecanoyl, n-C18:0) + 0.0085871 cardiolipin (14-methyl-hexadecanoyl, anteiso-C17) + 0.0085871 cardiolipin (15-methyl-hexadecanoyl, iso-C17) + 0.0079397 CoA + 0.0079397 Co2+ + 0.026124 CTP + 0.0079397 Cu2+ + 0.056954 L-cysteine + 0.013437 dATP + 0.013437 dCTP + 0.013437 dGTP + DNA replication + 0.013437 dTTP + 0.0079397 FAD + 0.0079397 Fe2+ + 0.0079397 Fe3+ + 0.26101 L-glutamine + 0.26101 L-glutamate(1-) + 0.40933 Glycine + 0.0018061 glycerol teichoic acid (n=45), linked, unsubstituted + 0.0018061 glycerol teichoic acid (n=45), linked, D-ala substituted + 0.0018061 glycerol teichoic acid (n=45), linked, glucose substituted + 0.0079397 Reduced glutathione + 0.042403 GTP + 37.16 H2O + 0.081948 L-histidine + 0.0018061 Isoheptadecanoyllipoteichoic acid (n=24), linked, unsubstituted + 0.0018061 Isoheptadecanoyllipoteichoic acid (n=24), linked, N-acetyl-D-glucosamine + 0.0018061 Isoheptadecanoyllipoteichoic acid (n=24), linked, D-alanine substituted + 0.0018061 Isoheptadecanoyllipoteichoic acid (n=24), linked, glucose substituted + 0.27043 L-isoleucine + 0.0079397 potassium + 0.34746 L-leucine + 0.3237 L-lysinium(1+) + 0.1135 L-methionine + 0.0079397 magnesium + 0.0079397 Mn2+ + 0.0079397 Menaquinone 8 + 0.0079397 NAD+ + 0.0079397 NADP+ + 0.0085871 phosphatidylethanolamine (dioctadecanoyl, n-C18:0) + 0.0085871 Phosphatidylethanolamine (14-methyl-hexadecanoyl, anteiso-C17) + 0.0085871 Phosphatidylethanolamine (15-methyl-hexadecanoyl, iso-C17) + 0.0085871 Phosphatidylglycerol (dioctadecanoyl, n-C18:0) + 0.0085871 Phosphatidylglycerol (14-methyl-hexadecanoyl, anteiso-C17) + 0.0085871 Phosphatidylglycerol (15-methyl-hexadecanoyl, iso-C17) + 0.17619 L-phenylalanine + 0.0079397 Protoheme + 0.16103 L-proline + Protein biosynthesis + 0.0079397 Putrescine + 0.0079397 Pyridoxal 5-phosphate + 0.0079397 Ubiquinone-8 + 0.0079397 Riboflavin + RNA transcription + 0.21675 L-serine + 0.0079397 Siroheme + 0.0079397 sulfate + 0.0079397 Spermidine + 0.0018061 Stearoyllipoteichoic acid (n=24), linked, unsubstituted + 0.0018061 Stearoyllipoteichoic acid (n=24), linked, N-acetyl-D-glucosamine + 0.0018061 Stearoyllipoteichoic acid (n=24), linked, D-alanine substituted + 0.0018061 Stearoyllipoteichoic acid (n=24), linked, glucose substituted + 0.0018061 minor teichoic acid (acetylgalactosamine glucose phosphate, n=30) + 0.0079397 5,6,7,8-Tetrahydrofolate + 0.0079397 Thiamine diphosphate + 0.18684 L-threonine + 0.054496 L-tryptophan + 0.11104 L-tyrosine + 0.0018061 Undecaprenyl diphosphate + 0.028225 UTP + 0.30772 L-valine + 0.0079397 Zinc => 0.0072242 Peptidoglycan polymer (n-1 subunits) + 41.257 ADP + 0.0079397 apoprotein + Produced biomass + 0.0079397 Cobinamide + 0.0079397 5,6-Dimethylbenzimidazole + 41.257 H+ + 41.2491 phosphate + 0.18489 Diphosphate  (cytosol)